Organism: Saccharomyces cerevisiae S288C
Source: YMDB

Proteins
Probable 1-acyl-sn-glycerol-3-phosphate acyltransferase (SLC1, YDL052C, P33333); Glycerol-3-phosphate O-acyltransferase 1 (GPT1, YBL011W, P32784); Glycerol-3-phosphate O-acyltransferase 2 (GPT2, YKR067W, P36148); Lysophospholipid acyltransferase (ALE1, YOR175C, Q08548); CDP-diacylglycerol--glycerol-3-phosphate 3-phosphatidyltransferase (PGS1, YCL004W, P25578); Phosphatidate cytidylyltransferase (CDS1, YBR029C, P38221); Cardiolipin synthase (CRD1, YDL142C, Q07560); Lipase 5 (TGL5, YOR081C, Q12043); Lipase 4 (TGL4, YKR089C, P36165); Phosphatidylglycerophosphatase GEP4, mitochondrial (GEP4, YHR100C, P38812); Taz1p (N1NWI7); Cld1p (N1P9W4); Mitochondrial distribution and morphology protein 35 (MDM35, YKL053C-A, O60200); Mitochondrial distribution and morphology protein 10 (MDM10, YAL010C, P18409); Maintenance of mitochondrial morphology protein 1 (MMM1, YLL006W, P41800); Mitochondrial distribution and morphology protein 34 (MDM34, YGL219C, P53083); Phosphatidate cytidylyltransferase, mitochondrial (TAM41, YGR046W, P53230); Protein UPS1, mitochondrial (UPS1, YLR193C, Q05776); Lysophosphatidic acid:oleoyl-CoA acyltransferase 1 (LOA1, YPR139C, Q06508); Mitochondrial distribution and morphology protein 12 (MDM12, YOL009C, Q92328)

Metabolites
Coenzyme A; Glycerol 3-phosphate; Pyrophosphate; LPA(16:0/0:0); Cytidine triphosphate; Palmityl-CoA; Dihydroxyacetone phosphate; Cytidine monophosphate; NADPH; NADP; hexadec-2-enoyl-CoA; palmitoyl-CoA; hydron; water; phosphate; PA(14:1(9Z)/16:0); PA(16:0/16:1(9Z)); CL(14:1(9Z)/16:0/16:1(9Z)/20:1(13Z)); 1-MLCL(0:0/14:1(9Z)/16:0/16:1(9Z)); 2-MLCL(14:1(9Z)/16:0/16:1(9Z)/0:0); CDP-DG(14:1(9Z)/16:0); CDP-DG(16:1(9Z)/20:1(13Z)); PGP(14:1(9Z)/16:0); PG(14:1(9Z)/16:0); Glycerone phosphate

Reactions of these enzymes among the pathway's metabolites
1. PA(14:1(9Z)/16:0) + Hydrogen Ion + Cytidine triphosphate => Pyrophosphate + CDP-DG(14:1(9Z)/16:0); enzyme: Phosphatidate cytidylyltransferase (CDS1), Phosphatidate cytidylyltransferase, mitochondrial (TAM41)
2. CDP-DG(14:1(9Z)/16:0) + Glycerol 3-phosphate => PGP(14:1(9Z)/16:0) + Hydrogen Ion + Cytidine monophosphate; enzyme: CDP-diacylglycerol--glycerol-3-phosphate 3-phosphatidyltransferase (PGS1)
3. PGP(14:1(9Z)/16:0) + Water => Phosphate + PG(14:1(9Z)/16:0); enzyme: Phosphatidylglycerophosphatase GEP4, mitochondrial (GEP4)
4. PG(14:1(9Z)/16:0) + CDP-DG(16:1(9Z)/20:1(13Z)) => Cytidine monophosphate + Hydrogen Ion + CL(14:1(9Z)/16:0/16:1(9Z)/20:1(13Z)); enzyme: Cardiolipin synthase (CRD1)
5. CL(14:1(9Z)/16:0/16:1(9Z)/20:1(13Z)) => 1-MLCL(0:0/14:1(9Z)/16:0/16:1(9Z)); enzyme: Cld1p (N1P9W4)
6. 2-MLCL(14:1(9Z)/16:0/16:1(9Z)/0:0) => CL(14:1(9Z)/16:0/16:1(9Z)/20:1(13Z)); enzyme: Taz1p (N1NWI7)

Pathway: Cardiolipin Biosynthesis CL(14:1(9Z)/16:0/16:1(9Z)/20:1(13Z)) (PW011031)